Nucleotide salvage pathway in an organism or community that the file does not name
Subsystem of Psychrobacter_sp_A1_bc48_testmultiplegenomes (TheMEMOLab/SalmonMicrobialGenomeAtlas_SMGA), a genome-scale metabolic model of an organism or community that the file does not name. It holds 4 reactions and 3 genes.

1. Adenine Phosphoribosyltransferase (ADPT), EC 2.4.2.7, 2.4.2.8
   Adenine + 5-Phospho-alpha-D-ribose 1-diphosphate -> AMP + Diphosphate  (cytosol)
   Genes: Psychrobacter_sp._A1_bc48__testmultiplegenomes.RAST.CDS.1968

2. Guanine Phosphoribosyltransferase (GUAPRT), EC 2.4.2.22, 2.4.2.7, 2.4.2.8
   Guanine + 5-Phospho-alpha-D-ribose 1-diphosphate -> GMP + Diphosphate  (cytosol)
   Genes: Psychrobacter_sp._A1_bc48__testmultiplegenomes.RAST.CDS.1861

3. Hypoxanthine Phosphoribosyltransferase (Hypoxanthine) (HXPRT), EC 2.4.2.8
   Hypoxanthine + 5-Phospho-alpha-D-ribose 1-diphosphate -> IMP + Diphosphate  (cytosol)
   Genes: Psychrobacter_sp._A1_bc48__testmultiplegenomes.RAST.CDS.1861

4. uracil phosphoribosyltransferase (UPPRT), EC 2.4.2.9
   5-Phospho-alpha-D-ribose 1-diphosphate + uracil -> Diphosphate + UMP  (cytosol)
   Genes: Psychrobacter_sp._A1_bc48__testmultiplegenomes.RAST.CDS.3056